Citrate cycle (TCA cycle) in Hoylesella oralis ATCC 33269
Subsystem of 873533.3 (emmamglass/ProbioticsAndWomensHealth), a genome-scale metabolic model of Hoylesella oralis ATCC 33269. It holds 5 reactions and 10 genes.
The model file names no subsystems; reactions are grouped by the subsystem or pathway that their identifiers have in BiGG, VMH, KEGG or MetaCyc, so a group may be only a fragment of its pathway.
Gene identifiers with a prefix, such as peo:AS203_11945, appear to be sequence matches in KEGG and can belong to other species.

1. Complex_II (rxn30643_c), EC 1.3.5.1
   Succinate + Q <=> Fumarate + QH2  (cytosol)
   Genes: peo:AS203_11945 or pro:HMPREF0669_00937 or peo:AS203_11950 or caba:SBC2_75270

2. Fumarate Hydratase (rxn33856_c), EC 4.2.1.2
   L-Malate <=> H2O + Fumarate  (cytosol)
   Genes: peo:AS203_06530

3. Succinate Thiokinase (rxn28991_c), EC 6.2.1.5
   ATP + CoA + Succinate <=> ADP + Phosphate + Succinyl-CoA  (cytosol)
   Genes: pdn:HMPREF9137_1090 or pje:CRM71_03865

4. Pyruvic Carboxylase (rxn28116_c), EC 6.4.1.1
   ATP + Pyruvate + H2CO3 => ADP + Phosphate + Oxaloacetate + H+  (cytosol)
   Genes: sgp:SpiGrapes_1394 or poc:NCTC13071_00919

5. Malate Dehydrogenase (Nad) (rxn34245_c), EC 1.1.1.299, 1.1.1.37
   NAD + L-Malate <=> NADH + Oxaloacetate + H+  (cytosol)
   Genes: peo:AS203_10025